Fatty Acid  Biosynthesis in an organism or community that the file does not name
Subsystem of m_model (jdtibochab/coralme-models), a genome-scale metabolic model of an organism or community that the file does not name. It holds 57 reactions and 26 genes.

1. Acetyl-CoA carboxylase, EC 6.4.1.2
   ATP + Bicarbonate + Acetyl-CoA <=> Malonyl CoA + ADP + H+ + Phosphate  (cytosol)
   Genes: B488_RS06690 and B488_RS04355 and B488_RS05525 and B488_RS04360

2. Malonyl-CoA-ACP transacylase, EC 2.3.1.-, 2.3.1.0, 2.3.1.39
   Malonyl CoA + Acyl carrier protein <=> Coenzyme A + Malonyl-[acyl-carrier protein]  (cytosol)
   Genes: B488_RS04915

3. 3-oxoacyl-[acyl-carrier-protein] synthase (n-C10:0), EC 2.3.1.86
   Malonyl-[acyl-carrier protein] + Octanoyl-ACP (n-C8:0ACP) + H+ => 3-Oxodecanoyl-[acyl-carrier protein] + Acyl carrier protein + CO2  (cytosol)
   Genes: B488_RS00525 or B488_RS04900

4. 3-oxoacyl-[acyl-carrier-protein] reductase (n-C10:0), EC 1.1.1.100, 2.3.1.-, 2.3.1.85
   Nicotinamide adenine dinucleotide phosphate - reduced + H+ + 3-Oxodecanoyl-[acyl-carrier protein] <=> Nicotinamide adenine dinucleotide phosphate + (R)-3-Hydroxydecanoyl-[acyl-carrier protein]  (cytosol)
   Genes: B488_RS04910

5. 3-hydroxyacyl-[acyl-carrier-protein] dehydratase (n-C10:0), EC 2.3.1.-, 2.3.1.85, 2.3.1.86
   (R)-3-Hydroxydecanoyl-[acyl-carrier protein] => Trans-Dec-2-enoyl-[acyl-carrier protein] + H2O  (cytosol)
   Genes: B488_RS00530 or B488_RS00245

6. Enoyl-[acyl-carrier-protein] reductase (NADPH) (n-C10:0), EC 2.3.1.86
   Trans-Dec-2-enoyl-[acyl-carrier protein] + Nicotinamide adenine dinucleotide phosphate - reduced + H+ => Decanoyl-ACP (n-C10:0ACP) + Nicotinamide adenine dinucleotide phosphate  (cytosol)
   Genes: B488_RS01490 and B488_RS00520

7. 3-oxoacyl-[acyl-carrier-protein] synthase (n-C12:0), EC 2.3.1.86
   Decanoyl-ACP (n-C10:0ACP) + Malonyl-[acyl-carrier protein] + H+ => Acyl carrier protein + 3-Oxododecanoyl-[acyl-carrier protein] + CO2  (cytosol)
   Genes: B488_RS00525 or B488_RS04900

8. 3-oxoacyl-[acyl-carrier-protein] reductase (n-C12:0), EC 1.1.1.100, 2.3.1.-, 2.3.1.85
   Nicotinamide adenine dinucleotide phosphate - reduced + H+ + 3-Oxododecanoyl-[acyl-carrier protein] <=> Nicotinamide adenine dinucleotide phosphate + (R)-3-Hydroxydodecanoyl-[acyl-carrier protein]  (cytosol)
   Genes: B488_RS04910

9. 3-hydroxyacyl-[acyl-carrier-protein] dehydratase (n-C12:0), EC 2.3.1.-, 2.3.1.85, 2.3.1.86
   (R)-3-Hydroxydodecanoyl-[acyl-carrier protein] => H2O + Trans-Dodec-2-enoyl-[acyl-carrier protein]  (cytosol)
   Genes: B488_RS00530 or B488_RS00245

10. Enoyl-[acyl-carrier-protein] reductase (NADPH) (n-C12:0), EC 2.3.1.86
   Nicotinamide adenine dinucleotide phosphate - reduced + Trans-Dodec-2-enoyl-[acyl-carrier protein] + H+ => Nicotinamide adenine dinucleotide phosphate + Dodecanoyl-ACP (n-C12:0ACP)  (cytosol)
   Genes: B488_RS04990 and B488_RS04985 and B488_RS00470 and B488_RS04995 and B488_RS04980

11. 3-oxoacyl-[acyl-carrier-protein] synthase (n-C14:0), EC 2.3.1.86
   Malonyl-[acyl-carrier protein] + H+ + Dodecanoyl-ACP (n-C12:0ACP) => Acyl carrier protein + CO2 + 3-Oxotetradecanoyl-[acyl-carrier protein]  (cytosol)
   Genes: B488_RS00525 or B488_RS04900

12. 3-oxoacyl-[acyl-carrier-protein] reductase (n-C14:0), EC 1.1.1.100, 2.3.1.-, 2.3.1.85
   Nicotinamide adenine dinucleotide phosphate - reduced + 3-Oxotetradecanoyl-[acyl-carrier protein] + H+ <=> Nicotinamide adenine dinucleotide phosphate + (R)-3-Hydroxytetradecanoyl-[acyl-carrier protein]  (cytosol)
   Genes: B488_RS04910

13. 3-hydroxyacyl-[acyl-carrier-protein] dehydratase (n-C14:0), EC 2.3.1.-, 2.3.1.85, 2.3.1.86
   (R)-3-Hydroxytetradecanoyl-[acyl-carrier protein] => H2O + Trans-Tetradec-2-enoyl-[acyl-carrier protein]  (cytosol)
   Genes: B488_RS00530 or B488_RS00245

14. Enoyl-[acyl-carrier-protein] reductase (NADPH) (n-C14:0), EC 2.3.1.86
   Nicotinamide adenine dinucleotide phosphate - reduced + Trans-Tetradec-2-enoyl-[acyl-carrier protein] + H+ => Nicotinamide adenine dinucleotide phosphate + Myristoyl-ACP (n-C14:0ACP)  (cytosol)
   Genes: B488_RS05590

15. 3-oxoacyl-[acyl-carrier-protein] synthase (n-C16:0), EC 2.3.1.86
   Malonyl-[acyl-carrier protein] + H+ + Myristoyl-ACP (n-C14:0ACP) => Acyl carrier protein + 3-Oxohexadecanoyl-[acyl-carrier protein] + CO2  (cytosol)
   Genes: B488_RS00525 or B488_RS04900

16. 3-oxoacyl-[acyl-carrier-protein] reductase (n-C16:0), EC 1.1.1.100, 2.3.1.-, 2.3.1.85
   Nicotinamide adenine dinucleotide phosphate - reduced + H+ + 3-Oxohexadecanoyl-[acyl-carrier protein] <=> Nicotinamide adenine dinucleotide phosphate + R-3-hydroxypalmitoyl-[acyl-carrier protein]  (cytosol)
   Genes: B488_RS04910

17. 3-hydroxyacyl-[acyl-carrier-protein] dehydratase (n-C16:0), EC 2.3.1.-, 2.3.1.85, 2.3.1.86
   R-3-hydroxypalmitoyl-[acyl-carrier protein] => H2O + Trans-Hexadec-2-enoyl-[acyl-carrier protein]  (cytosol)
   Genes: B488_RS00530 or B488_RS00245

18. Enoyl-[acyl-carrier-protein] reductase (NADPH) (n-C16:0), EC 1.3.1.10
   Nicotinamide adenine dinucleotide phosphate - reduced + Trans-Hexadec-2-enoyl-[acyl-carrier protein] + H+ => Nicotinamide adenine dinucleotide phosphate + Palmitoyl-ACP (n-C16:0ACP)  (cytosol)
   Genes: B488_RS05590

19. 3-oxoacyl-[acyl-carrier-protein] synthase (n-C18:0), EC 2.3.1.41
   Malonyl-[acyl-carrier protein] + H+ + Palmitoyl-ACP (n-C16:0ACP) => 3-Oxooctadecanoyl-[acyl-carrier protein] + Acyl carrier protein + CO2  (cytosol)
   Genes: B488_RS04900 or B488_RS00525

20. 3-oxoacyl-[acyl-carrier-protein] reductase (n-C18:0), EC 1.1.1.100
   3-Oxooctadecanoyl-[acyl-carrier protein] + Nicotinamide adenine dinucleotide phosphate - reduced + H+ <=> (R)-3-Hydroxyoctadecanoyl-[acyl-carrier protein] + Nicotinamide adenine dinucleotide phosphate  (cytosol)
   Genes: B488_RS04910

21. 3-hydroxyacyl-[acyl-carrier-protein] dehydratase (n-C18:0), EC 2.3.1.-, 4.2.1.-, 4.2.1.61
   (R)-3-Hydroxyoctadecanoyl-[acyl-carrier protein] => Trans-octadec-2-enoyl-[acyl-carrier protein] + H2O  (cytosol)
   Genes: B488_RS00530 or B488_RS00245

22. Enoyl-[acyl-carrier-protein] reductase (NADPH) (n-C18:0), EC 1.3.1.10
   Trans-octadec-2-enoyl-[acyl-carrier protein] + Nicotinamide adenine dinucleotide phosphate - reduced + H+ => Octadecanoyl-ACP (n-C18:0ACP) + Nicotinamide adenine dinucleotide phosphate  (cytosol)
   Genes: B488_RS01490 or B488_RS00520

23. Acetyl-CoA ACP transacylase, EC 2.3.1.-, 2.3.1.179, 2.3.1.180
   Acyl carrier protein + Acetyl-CoA <=> Acetyl-ACP + Coenzyme A  (cytosol)
   Genes: B488_RS04905 and B488_RS01805

24. Beta-ketoacyl-ACP synthase, EC 2.3.1.-, 2.3.1.179, 2.3.1.180
   Acetyl-ACP + Malonyl-[acyl-carrier protein] + H+ => Acyl carrier protein + Acetoacetyl-ACP + CO2  (cytosol)
   Genes: B488_RS00525

25. 3-oxoacyl-[acyl-carrier-protein] reductase (n-C4:0), EC 1.1.1.100
   Acetoacetyl-ACP + Nicotinamide adenine dinucleotide phosphate - reduced + H+ <=> (3R)-3-Hydroxyacyl-[acyl-carrier protein] + Nicotinamide adenine dinucleotide phosphate  (cytosol)
   Genes: B488_RS04910

26. 3-hydroxyacyl-[acyl-carrier-protein] dehydratase (n-C4:0), EC 4.2.1.58
   (3R)-3-Hydroxyacyl-[acyl-carrier protein] => But-2-enoyl-[acyl-carrier protein] + H2O  (cytosol)
   Genes: B488_RS00530 or B488_RS00245

27. Enoyl-[acyl-carrier-protein] reductase (NADPH) (n-C4:0), EC 2.3.1.86
   But-2-enoyl-[acyl-carrier protein] + Nicotinamide adenine dinucleotide phosphate - reduced + H+ => Butyryl-ACP (n-C4:0ACP) + Nicotinamide adenine dinucleotide phosphate  (cytosol)
   Genes: B488_RS01490 or B488_RS00520

28. 3-oxoacyl-[acyl-carrier-protein] synthase (n-C6:0), EC 2.3.1.86
   Butyryl-ACP (n-C4:0ACP) + Malonyl-[acyl-carrier protein] + H+ => 3-Oxohexanoyl-[acyl-carrier protein] + Acyl carrier protein + CO2  (cytosol)
   Genes: B488_RS00525 or B488_RS04900

29. 3-oxoacyl-[acyl-carrier-protein] reductase (n-C6:0), EC 1.1.1.100, 2.3.1.-, 2.3.1.85
   Nicotinamide adenine dinucleotide phosphate - reduced + H+ + 3-Oxohexanoyl-[acyl-carrier protein] <=> (R)-3-Hydroxyhexanoyl-[acyl-carrier protein] + Nicotinamide adenine dinucleotide phosphate  (cytosol)
   Genes: B488_RS04910

30. 3-hydroxyacyl-[acyl-carrier-protein] dehydratase (n-C6:0), EC 2.3.1.-, 2.3.1.85, 2.3.1.86
   (R)-3-Hydroxyhexanoyl-[acyl-carrier protein] => Trans-Hex-2-enoyl-[acyl-carrier protein] + H2O  (cytosol)
   Genes: B488_RS00530 or B488_RS00245

31. Enoyl-[acyl-carrier-protein] reductase (NADPH) (n-C6:0), EC 2.3.1.86
   Trans-Hex-2-enoyl-[acyl-carrier protein] + H+ + Nicotinamide adenine dinucleotide phosphate - reduced => Hexanoyl-ACP (n-C6:0ACP) + Nicotinamide adenine dinucleotide phosphate  (cytosol)
   Genes: B488_RS05295

32. 3-oxoacyl-[acyl-carrier-protein] synthase (n-C8:0), EC 2.3.1.86
   Hexanoyl-ACP (n-C6:0ACP) + Malonyl-[acyl-carrier protein] + H+ => Acyl carrier protein + 3-Oxooctanoyl-[acyl-carrier protein] + CO2  (cytosol)
   Genes: B488_RS00525 or B488_RS04900

33. 3-oxoacyl-[acyl-carrier-protein] reductase (n-C8:0), EC 1.1.1.100, 2.3.1.-, 2.3.1.85
   Nicotinamide adenine dinucleotide phosphate - reduced + 3-Oxooctanoyl-[acyl-carrier protein] + H+ <=> Nicotinamide adenine dinucleotide phosphate + (R)-3-Hydroxyoctanoyl-[acyl-carrier protein]  (cytosol)
   Genes: B488_RS04910

34. 3-hydroxyacyl-[acyl-carrier-protein] dehydratase (n-C8:0), EC 2.3.1.-, 2.3.1.85, 2.3.1.86
   (R)-3-Hydroxyoctanoyl-[acyl-carrier protein] => H2O + Trans-Oct-2-enoyl-[acyl-carrier protein]  (cytosol)
   Genes: B488_RS00530 or B488_RS00245

35. Enoyl-[acyl-carrier-protein] reductase (NADPH) (n-C8:0), EC 2.3.1.86
   Nicotinamide adenine dinucleotide phosphate - reduced + H+ + Trans-Oct-2-enoyl-[acyl-carrier protein] => Octanoyl-ACP (n-C8:0ACP) + Nicotinamide adenine dinucleotide phosphate  (cytosol)
   Genes: B488_RS02560

36. Trans-2-decenoyl-ACP isomerase
   Trans-Dec-2-enoyl-[acyl-carrier protein] <=> Cis-dec-3-enoyl-[acyl-carrier protein] (n-C10:1)  (cytosol)
   Genes: B488_RS02860

37. 3-oxoacyl-[acyl-carrier-protein] synthase (n-C12:1), EC 2.3.1.41
   Malonyl-[acyl-carrier protein] + H+ + Cis-dec-3-enoyl-[acyl-carrier protein] (n-C10:1) => 3-oxo-cis-dodec-5-enoyl-[acyl-carrier protein] + Acyl carrier protein + CO2  (cytosol)
   Genes: B488_RS00525

38. 3-oxoacyl-[acyl-carrier-protein] reductase (n-C12:1), EC 1.1.1.100
   Nicotinamide adenine dinucleotide phosphate - reduced + H+ + 3-oxo-cis-dodec-5-enoyl-[acyl-carrier protein] => (R)-3-hydroxy-cis-dodec-5-enoyl-[acyl-carrier protein] + Nicotinamide adenine dinucleotide phosphate  (cytosol)
   Genes: B488_RS04910

39. 3-hydroxyacyl-[acyl-carrier-protein] dehydratase (n-C12:1), EC 4.2.1.61
   (R)-3-hydroxy-cis-dodec-5-enoyl-[acyl-carrier protein] => Trans-3-cis-5-dodecenoyl-[acyl-carrier protein] + H2O  (cytosol)
   Genes: B488_RS00530 or B488_RS00245

40. Enoyl-[acyl-carrier-protein] reductase (NADPH) (n-C12:1), EC 1.3.1.10
   Nicotinamide adenine dinucleotide phosphate - reduced + Trans-3-cis-5-dodecenoyl-[acyl-carrier protein] + H+ => Nicotinamide adenine dinucleotide phosphate + Cis-dodec-5-enoyl-[acyl-carrier protein] (n-C12:1)  (cytosol)
   Genes: B488_RS04985 and B488_RS04995 and B488_RS04980

41. 3-oxoacyl-[acyl-carrier-protein] synthase (n-C14:1), EC 2.3.1.41
   Malonyl-[acyl-carrier protein] + H+ + Cis-dodec-5-enoyl-[acyl-carrier protein] (n-C12:1) => Acyl carrier protein + 3-oxo-cis-myristol-7-eoyl-[acyl-carrier protein] + CO2  (cytosol)
   Genes: B488_RS00525

42. 3-oxoacyl-[acyl-carrier-protein] reductase (n-C14:1), EC 1.1.1.100
   Nicotinamide adenine dinucleotide phosphate - reduced + H+ + 3-oxo-cis-myristol-7-eoyl-[acyl-carrier protein] => Nicotinamide adenine dinucleotide phosphate + (R)-3-hydroxy-cis-myristol-7-eoyl-[acyl-carrier protein]  (cytosol)
   Genes: B488_RS04910

43. 3-hydroxyacyl-[acyl-carrier-protein] dehydratase (n-C14:1), EC 4.2.1.61
   (R)-3-hydroxy-cis-myristol-7-eoyl-[acyl-carrier protein] => H2O + Trans-3-cis-7-myristoleoyl-[acyl-carrier protein]  (cytosol)
   Genes: B488_RS00530 or B488_RS00245

44. Enoyl-[acyl-carrier-protein] reductase (NADPH) (n-C14:1), EC 1.3.1.10
   Trans-3-cis-7-myristoleoyl-[acyl-carrier protein] + H+ + Nicotinamide adenine dinucleotide phosphate - reduced => Cis-tetradec-7-enoyl-[acyl-carrier protein] (n-C14:1) + Nicotinamide adenine dinucleotide phosphate  (cytosol)
   Genes: B488_RS02590

45. 3-oxoacyl-[acyl-carrier-protein] synthase (n-C16:1), EC 2.3.1.41
   Cis-tetradec-7-enoyl-[acyl-carrier protein] (n-C14:1) + Malonyl-[acyl-carrier protein] + H+ => Acyl carrier protein + 3-oxo-cis-palm-9-eoyl-[acyl-carrier protein] + CO2  (cytosol)
   Genes: B488_RS00525

46. 3-oxoacyl-[acyl-carrier-protein] reductase (n-C16:1), EC 1.1.1.100
   3-oxo-cis-palm-9-eoyl-[acyl-carrier protein] + Nicotinamide adenine dinucleotide phosphate - reduced + H+ => (R)-3-hydroxy-cis-palm-9-eoyl-[acyl-carrier protein] + Nicotinamide adenine dinucleotide phosphate  (cytosol)
   Genes: B488_RS04910

47. 3-hydroxyacyl-[acyl-carrier-protein] dehydratase (n-C16:1), EC 4.2.1.61
   (R)-3-hydroxy-cis-palm-9-eoyl-[acyl-carrier protein] => Trans-3-cis-9-palmitoleoyl-[acyl-carrier protein] + H2O  (cytosol)
   Genes: B488_RS00530 or B488_RS00245

48. Enoyl-[acyl-carrier-protein] reductase (NADPH) (n-C16:1), EC 1.3.1.10
   Nicotinamide adenine dinucleotide phosphate - reduced + Trans-3-cis-9-palmitoleoyl-[acyl-carrier protein] + H+ => Nicotinamide adenine dinucleotide phosphate + Cis-hexadec-9-enoyl-[acyl-carrier protein] (n-C16:1)  (cytosol)
   Genes: B488_RS05590 and B488_RS05250

49. 3-oxoacyl-[acyl-carrier-protein] synthase (n-C18:1), EC 2.3.1.179
   Malonyl-[acyl-carrier protein] + H+ + Cis-hexadec-9-enoyl-[acyl-carrier protein] (n-C16:1) => 3-oxo-cis-vacc-11-enoyl-[acyl-carrier protein] + Acyl carrier protein + CO2  (cytosol)
   Genes: B488_RS04900

50. 3-oxoacyl-[acyl-carrier-protein] reductase (n-C18:1), EC 1.1.1.100
   3-oxo-cis-vacc-11-enoyl-[acyl-carrier protein] + Nicotinamide adenine dinucleotide phosphate - reduced + H+ => (R)-3-hydroxy-cis-vacc-11-enoyl-[acyl-carrier protein] + Nicotinamide adenine dinucleotide phosphate  (cytosol)
   Genes: B488_RS04910

51. 3-hydroxyacyl-[acyl-carrier-protein] dehydratase (n-C18:1), EC 4.2.1.61
   (R)-3-hydroxy-cis-vacc-11-enoyl-[acyl-carrier protein] => Trans-3-cis-11-vacceoyl-[acyl-carrier protein] + H2O  (cytosol)
   Genes: B488_RS00245 or B488_RS00530

52. Enoyl-[acyl-carrier-protein] reductase (NADPH) (n-C18:1), EC 1.3.1.10
   Trans-3-cis-11-vacceoyl-[acyl-carrier protein] + Nicotinamide adenine dinucleotide phosphate - reduced + H+ => Cis-octadec-11-enoyl-[acyl-carrier protein] (n-C18:1) + Nicotinamide adenine dinucleotide phosphate  (cytosol)
   Genes: B488_RS01490 or B488_RS00520

53. Malonyl-ACP decarboxylase, EC 2.3.1, 4.1.1.87
   Malonyl-[acyl-carrier protein] + H+ => Acetyl-ACP + CO2  (cytosol)
   Genes: B488_RS00525 or B488_RS04900

54. Cyclopropane fatty acid synthase (Phosphatidylethanolamine, n-C16:0), EC 2.1.1.79
   2 S-Adenosyl-L-methionine + Phosphatidylethanolamine (dihexadec-9enoyl, n-C16:1) => Cyclopropane phosphatidylethanolamine (dihexadec-9,10-cyclo-anoyl, n-C16:0 cyclo) + 2 S-Adenosyl-L-homocysteine + 2 H+  (cytosol)
   Genes: B488_RS00955

55. Cyclopropane fatty acid synthase (Phosphatidylglycerol, n-C16:0), EC 2.1.1.79
   2 S-Adenosyl-L-methionine + Phosphatidylglycerol (dihexadec-9-enoyl, n-C16:1) => 2 S-Adenosyl-L-homocysteine + 2 H+ + Cyclopropane phosphatidylglycerol (dihexadec-9,10-cyclo-anoyl, n-C16:0 cyclo)  (cytosol)
   Genes: B488_RS00955

56. Cyclopropane fatty acid synthase (Phosphatidylethanolamine, n-C18:0), EC 2.1.1.79
   2 S-Adenosyl-L-methionine + Phosphatidylethanolamine (dioctadec-11-enoyl, n-C18:1) => 2 S-Adenosyl-L-homocysteine + 2 H+ + Cyclopropane phosphatidylethanolamine (dioctadec-11,12-cyclo-anoyl, n-C18:0 cyclo)  (cytosol)
   Genes: B488_RS00955

57. Cyclopropane fatty acid synthase (Phosphatidylglycerol, n-C18:0), EC 2.1.1.79
   2 S-Adenosyl-L-methionine + Phosphatidylglycerol (dioctadec-11-enoyl, n-C18:1) => Cyclopropane phosphatidylglycerol (dioctadec-11,12-cyclo-anoyl, n-C18:0 cyclo) + 2 S-Adenosyl-L-homocysteine + 2 H+  (cytosol)
   Genes: B488_RS00955